Gluconeogenesis in Yarrowia lipolytica
Subsystem of v4.1.2 (Halion1/dFBA-Y.lipo), a genome-scale metabolic model of Yarrowia lipolytica. It holds 68 reactions and 49 genes.

reaction | equation | compartment | EC | gene rule | PMID
3-methyl-2-oxobutanoate decarboxylase | 3-methyl-2-oxobutanoate + H+ -> carbon dioxide + isobutyraldehyde | cytoplasm | 4.1.1.-, 4.1.1.1, 4.1.1.43, 4.1.1.74 | YALI0D06930g or YALI0D10131g | 12902239
aldehyde dehydrogenase (isobutyl alcohol, NAD) | H+ + isobutyraldehyde + NADH -> isobutanol + NAD | cytoplasm | 1.1.1.-, 1.1.1.1, 1.1.1.284 | YALI0A15147g or YALI0A16379g or YALI0D25630g or YALI0E07766g or YALI0E17787g or YALI0F09603g | 12702265
3-methyl-2-oxopentanoate decarboxylase | (S)-3-methyl-2-oxopentanoate + H+ -> 2-methylbutanal + carbon dioxide | cytoplasm | 4.1.1.-, 4.1.1.1, 4.1.1.43, 4.1.1.74 | YALI0D06930g or YALI0D10131g | 12902239
aldehyde dehydrogenase (2-methylbutanol, NAD) | 2-methylbutanal + H+ + NADH -> 2-methylbutanol + NAD | cytoplasm | 1.1.1.-, 1.1.1.1, 1.1.1.284 | YALI0A15147g or YALI0A16379g or YALI0D25630g or YALI0E07766g or YALI0E17787g or YALI0F09603g | 12702265
aldehyde dehydrogenase (2-methylbutanol, NADP) | 2-methylbutanal + H+ + NADPH -> 2-methylbutanol + NADP(+) | cytoplasm | 1.1.1.-, 1.1.1.2 | YALI0A15906g or YALI0B07117g or YALI0B21780g or YALI0C09119g or YALI0C13508g or YALI0D04092g or YALI0E18348g or YALI0F06974g or YALI0F18590g | 12210903, 12423374
aldehyde dehydrogenase (acetaldehyde, NADP) | acetaldehyde + H2O + NADP(+) -> acetate + 2 H+ + NADPH | cytoplasm | 1.2.1.4 | YALI0C03025g or YALI0D07942g or YALI0E00264g or YALI0F04444g | 15256563
acetyl-CoA synthetase | acetate + ATP + coenzyme A -> acetyl-CoA + AMP + diphosphate | cytoplasm | 6.2.1.1 | YALI0F05962g | 8910545
aldehyde dehydrogenase (indole-3-acetaldehyde, NADP) | H2O + indol-3-ylacetaldehyde + NADP(+) -> 2 H+ + indole-3-acetate + NADPH | cytoplasm | 1.2.1.4 | YALI0C03025g or YALI0D07942g or YALI0E00264g or YALI0F04444g | -
4-methyl-2-oxopentanoate decarboxylase | 4-methyl-2-oxopentanoate + H+ -> 3-methylbutanal + carbon dioxide | cytoplasm | 4.1.1.- | YALI0D10131g | 12902239
aldehyde dehydrogenase (isoamyl alcohol, NAD) | 3-methylbutanal + H+ + NADH -> isoamylol + NAD | cytoplasm | 1.1.1.-, 1.1.1.1, 1.1.1.284 | YALI0A15147g or YALI0A16379g or YALI0D25630g or YALI0E07766g or YALI0E17787g or YALI0F09603g | 12702265
acetyl-CoA synthetase nuclear | ATP + coenzyme A + acetate -> acetyl-CoA + AMP + diphosphate | nucleus | 6.2.1.1 | YALI0F05962g | 16857587
mitochondrial alcohol dehydrogenase | acetaldehyde + H+ + NADH -> ethanol + NAD | mitochondrion | 1.1.1.1 | YALI0A15147g or YALI0A16379g or YALI0D25630g or YALI0E07766g or YALI0E17787g | 12499363
aldehyde dehydrogenase (2-methylbutanol, NAD) | 2-methylbutanal + H+ + NADH -> 2-methylbutanol + NAD | mitochondrion | 1.1.1.1 | YALI0A15147g or YALI0A16379g or YALI0D25630g or YALI0E07766g or YALI0E17787g | 12499363
aldehyde dehydrogenase (2-phenylethanol, NAD) | H+ + NADH + phenylacetaldehyde -> 2-phenylethanol + NAD | cytoplasm | 1.1.1.-, 1.1.1.1, 1.1.1.284 | YALI0A15147g or YALI0A16379g or YALI0D25630g or YALI0E07766g or YALI0E17787g or YALI0F09603g | 12702265
aldehyde dehydrogenase (2-phenylethanol, NAD) | H+ + NADH + phenylacetaldehyde -> 2-phenylethanol + NAD | mitochondrion | 1.1.1.1 | YALI0A15147g or YALI0A16379g or YALI0D25630g or YALI0E07766g or YALI0E17787g | 12499363
aldehyde dehydrogenase (3-aminopropanal, NAD) | H2O + NAD + 3-aminopropanal -> beta-alanine + 2 H+ + NADH | cytoplasm | 1.2.1.3 | YALI0C03025g or YALI0D07942g or YALI0E00264g or YALI0F04444g | 12586697
aldehyde dehydrogenase (acetylaldehyde, NAD) | acetaldehyde + H2O + NAD -> acetate + 2 H+ + NADH | mitochondrion | 1.2.1.5 | YALI0C03025g or YALI0D07942g or YALI0E00264g or YALI0F04444g | 15256563
acetyl-CoA synthetase | acetate + ATP + coenzyme A -> acetyl-CoA + AMP + diphosphate | mitochondrion | 6.2.1.1 | YALI0F05962g | -
aldehyde dehydrogenase (acetylaldehyde, NADP) | acetaldehyde + H2O + NADP(+) -> acetate + 2 H+ + NADPH | mitochondrion | 1.2.1.5 | YALI0C03025g or YALI0D07942g or YALI0E00264g or YALI0F04444g | 15256563
aldehyde dehydrogenase (indole-3-acetaldehyde, NAD) | H2O + indol-3-ylacetaldehyde + NAD -> 2 H+ + indole-3-acetate + NADH | mitochondrion | 1.2.1.5 | YALI0C03025g or YALI0D07942g or YALI0E00264g or YALI0F04444g | -
aldehyde dehydrogenase (indole-3-acetaldehyde, NADP) | H2O + indol-3-ylacetaldehyde + NADP(+) -> 2 H+ + indole-3-acetate + NADPH | mitochondrion | 1.2.1.5 | YALI0C03025g or YALI0D07942g or YALI0E00264g or YALI0F04444g | 9675847
aldehyde dehydrogenase (isoamyl alcohol, NAD) | 3-methylbutanal + H+ + NADH -> isoamylol + NAD | mitochondrion | 1.1.1.1 | YALI0A15147g or YALI0A16379g or YALI0D25630g or YALI0E07766g or YALI0E17787g | 12499363
aldehyde dehydrogenase (isobutyl alcohol, NAD) | H+ + isobutyraldehyde + NADH -> isobutanol + NAD | mitochondrion | 1.1.1.1 | YALI0A15147g or YALI0A16379g or YALI0D25630g or YALI0E07766g or YALI0E17787g | 12499363
aldehyde dehydrogenase (phenylacetaldehyde, NAD) | H2O + NAD + phenylacetaldehyde -> 2 H+ + NADH + phenylacetic acid | cytoplasm | 1.2.1.3 | YALI0C03025g or YALI0D07942g or YALI0E00264g or YALI0F04444g | 8801420
aldehyde dehydrogenase (tryptophol, NAD) | H+ + indol-3-ylacetaldehyde + NADH -> NAD + tryptophol | mitochondrion | 1.1.1.1 | YALI0A15147g or YALI0A16379g or YALI0D25630g or YALI0E07766g or YALI0E17787g | 12499363
Aminobutyraldehyde dehydrogenase | 4-aminobutanal + H2O + NAD -> gamma-aminobutyrate + 2 H+ + NADH | mitochondrion | 1.2.1.5 | YALI0C03025g or YALI0D07942g or YALI0E00264g or YALI0F04444g | -
D-fructose 1-phosphate D-glyceraldehyde-3-phosphate-lyase | D-fructose 1-phosphate <-> D-glyceraldehyde + dihydroxyacetone phosphate | cytoplasm | 4.1.2.13 | YALI0E26004g | -
fructose-bisphosphate aldolase | D-fructose 1,6-bisphosphate <-> dihydroxyacetone phosphate + glyceraldehyde 3-phosphate | cytoplasm | 4.1.2.13 | YALI0E26004g | 8435847
sedoheptulose 1,7-bisphosphate D-glyceraldehyde-3-phosphate-lyase | sedoheptulose 1,7-bisphosphate <-> D-erythrose 4-phosphate + dihydroxyacetone phosphate | cytoplasm | 4.1.2.13 | YALI0E26004g | -
triose-phosphate isomerase | dihydroxyacetone phosphate <-> glyceraldehyde 3-phosphate | cytoplasm | 5.3.1.1 | YALI0F05214g | 6759603
glyceraldehyde-3-phosphate dehydrogenase | glyceraldehyde 3-phosphate + NAD + phosphate <-> 1,3-bisphospho-D-glycerate + H+ + NADH | cytoplasm | 1.2.1.12 | YALI0C06369g | 3905788
diphosphoglyceromutase | 1,3-bisphospho-D-glycerate <-> 2,3-bisphospho-D-glyceric acid + H+ | cytoplasm | 5.4.2.11 | YALI0B02728g | 6313356
phosphoglycerate kinase | 1,3-bisphospho-D-glycerate + ADP <-> 3-phosphoglycerate + ATP | cytoplasm | 2.7.2.3 | YALI0D12400g | 6347186
phosphoglycerate mutase | 3-phosphoglycerate <-> 2-phospho-D-glyceric acid | cytoplasm | 5.4.2.11 | YALI0B02728g | 3033435
enolase | 2-phospho-D-glyceric acid <-> H2O + phosphoenolpyruvate | cytoplasm | 4.2.1.11 | YALI0F16819g | 7520111
pyruvate kinase | ADP + H+ + phosphoenolpyruvate -> ATP + pyruvate | cytoplasm | 2.7.1.40 | YALI0F09185g | 6185493
pyruvate decarboxylase | H+ + pyruvate -> acetaldehyde + carbon dioxide | cytoplasm | 4.1.1.-, 4.1.1.1, 4.1.1.43, 4.1.1.74 | YALI0D06930g or YALI0D10131g | -
acetaldehyde condensation | 2 acetaldehyde -> (R)-acetoin | cytoplasm | 4.1.1.-, 4.1.1.1, 4.1.1.43, 4.1.1.74 | YALI0D06930g or YALI0D10131g | 12902239
pyruvate decarboxylase (acetoin-forming) | acetaldehyde + H+ + pyruvate -> (R)-acetoin + carbon dioxide | cytoplasm | 4.1.1.-, 4.1.1.1, 4.1.1.43, 4.1.1.74 | YALI0D06930g or YALI0D10131g | 12902239
alcohol dehydrogenase, (acetaldehyde to ethanol) | acetaldehyde + H+ + NADH -> ethanol + NAD | cytoplasm | 1.1.1.1 | YALI0A15147g or YALI0A16379g or YALI0D25630g or YALI0E07766g or YALI0E17787g | 12499363
alcohol dehydrogenase (ethanol to acetaldehyde) | ethanol + NAD -> acetaldehyde + H+ + NADH | cytoplasm | 1.1.1.1 | YALI0A15147g or YALI0A16379g or YALI0D25630g or YALI0E07766g or YALI0E17787g | 12702265
acetaldehyde dehydrogenase | acetaldehyde + H2O + NAD -> acetate + H+ + NADH | cytoplasm | 1.2.1.3 | YALI0C03025g or YALI0D07942g or YALI0E00264g or YALI0F04444g | -
formaldehyde dehydrogenase | formaldehyde + glutathione + NAD -> H+ + NADH + S-formylglutathione | cytoplasm | 1.1.1.-, 1.1.1.1, 1.1.1.284 | YALI0F09603g | -
glycine cleavage system | L-glycine + NAD + THF -> 5,10-methylenetetrahydrofolate + ammonium + carbon dioxide + NADH | mitochondrion | 1.4.4.2, 1.8.1.4, 2.1.2.10 | YALI0E00242g and YALI0F02849g and YALI0D20768g and YALI0A09856g | -
hexokinase (D-fructose:ATP) | ATP + D-fructose -> ADP + D-fructose 6-phosphate + H+ | cytoplasm | 2.7.1.1 | YALI0B22308g | -
glucose-6-phosphate isomerase | D-glucose 6-phosphate <-> D-fructose 6-phosphate | cytoplasm | 5.3.1.9 | YALI0F07711g | 8435847
phosphofructokinase | ATP + D-fructose 6-phosphate -> ADP + D-fructose 1,6-bisphosphate + H+ | cytoplasm | 2.7.1.11 | YALI0D16357g and YALI0D16357g | 3007939
fructose-bisphosphatase | D-fructose 1,6-bisphosphate + H2O -> D-fructose 6-phosphate + phosphate | cytoplasm | 3.1.3.11 | YALI0A15972g | -
hexokinase (D-glucose:ATP) | ATP + D-glucose -> ADP + D-glucose 6-phosphate + H+ | cytoplasm | 2.7.1.1, 2.7.1.2 | YALI0B22308g or YALI0E15488g | 6394965
phosphoglucomutase | D-glucose 6-phosphate <-> D-glucose 1-phosphate | cytoplasm | 5.4.2.2 | YALI0E02090g | 18042468, 8119301
hexokinase (D-mannose:ATP) | ATP + D-mannose -> ADP + D-mannose 6-phosphate + H+ | cytoplasm | 2.7.1.1 | YALI0B22308g | -
indole-3-pyruvate decarboxylase | H+ + indole-3-pyruvate -> carbon dioxide + indol-3-ylacetaldehyde | cytoplasm | 4.1.1.-, 4.1.1.1, 4.1.1.43, 4.1.1.74 | YALI0D06930g or YALI0D10131g | 12902239
aldehyde dehydrogenase (tryptophol, NAD) | H+ + indol-3-ylacetaldehyde + NADH -> NAD + tryptophol | cytoplasm | 1.1.1.-, 1.1.1.1, 1.1.1.284 | YALI0A15147g or YALI0A16379g or YALI0D25630g or YALI0E07766g or YALI0E17787g or YALI0F09603g | 12702265
phosphoenolpyruvate carboxykinase | ATP + oxaloacetate -> ADP + carbon dioxide + phosphoenolpyruvate | cytoplasm | 4.1.1.49 | YALI0C16995g | -
phosphopentomutase | alpha-D-ribose 1-phosphate <-> ribose-5-phosphate | cytoplasm | 5.4.2.2, 5.4.2.7 | YALI0E02090g or YALI0E02244g | -
pyruvate dehydrogenase | coenzyme A + NAD + pyruvate -> acetyl-CoA + carbon dioxide + NADH | mitochondrion | 1.2.4.1, 1.8.1.4, 2.3.1.12 | YALI0E27005g and YALI0F20702g and YALI0D20768g and YALI0B09845g and YALI0D23683g | 8433986
tetrahydrofolate aminomethyltransferase | 5,10-methenyl-THF + H2O -> 5-formyltetrahydrofolic acid + H+ | mitochondrion | 1.4.4.2, 1.8.1.4, 2.1.2.10 | YALI0E00242g and YALI0F02849g and YALI0D20768g and YALI0A09856g | -
UDPglucose 4-epimerase | UDP-D-glucose <-> UDP-D-galactose | cytoplasm | 5.1.3.2, 5.1.3.3 | YALI0E26829g | -
glycine-cleavage complex (lipoamide) | H+ + L-glycine + lipoamide -> carbon dioxide + S(8)-aminomethyldihydrolipoamide | mitochondrion | 1.4.4.2, 1.8.1.4, 2.1.2.10 | YALI0E00242g and YALI0F02849g and YALI0D20768g and YALI0A09856g | -
glycine-cleavage system (lipoamide) | S(8)-aminomethyldihydrolipoamide + THF -> 5,10-methylenetetrahydrofolate + ammonium + dihydrolipoamide | mitochondrion | 1.4.4.2, 1.8.1.4, 2.1.2.10 | YALI0E00242g and YALI0F02849g and YALI0D20768g and YALI0A09856g | -
glycine-cleavage complex (lipoamide) | dihydrolipoamide + NAD -> H+ + lipoamide + NADH | mitochondrion | 1.2.4.2, 1.4.4.2, 1.8.1.4, 2.1.2.10, 2.3.1.61 | YALI0E00242g and YALI0F02849g and YALI0D20768g and YALI0A09856g | -
oxoglutarate dehydrogenase (lipoamide) | 2-oxoglutarate + H+ + lipoamide -> carbon dioxide + S(8)-succinyldihydrolipoamide | mitochondrion | 1.2.4.2, 1.8.1.4, 2.3.1.61 | YALI0E16929g and YALI0D20768g and YALI0E33517g | 10224250
oxoglutarate dehydrogenase (dihydrolipoamide S-succinyltransferase) | coenzyme A + S(8)-succinyldihydrolipoamide -> dihydrolipoamide + succinyl-CoA | mitochondrion | 1.2.4.2, 1.8.1.4, 2.3.1.61 | YALI0E16929g and YALI0D20768g and YALI0E33517g | 2178788
glycine-cleavage complex (lipoylprotein) | H+ + L-glycine + lipoylprotein -> carbon dioxide + S(8)-aminomethyldihydrolipoylprotein | mitochondrion | 1.4.4.2, 1.8.1.4, 2.1.2.10 | YALI0E00242g and YALI0F02849g and YALI0D20768g and YALI0A09856g | -
glycine-cleavage complex (lipoylprotein) | S(8)-aminomethyldihydrolipoylprotein + THF -> 5,10-methylenetetrahydrofolate + ammonium + dihydrolipoylprotein | mitochondrion | 1.4.4.2, 1.8.1.4, 2.1.2.10 | YALI0E00242g and YALI0F02849g and YALI0D20768g and YALI0A09856g | -
glycine-cleavage complex (lipoylprotein) | dihydrolipoylprotein + NAD -> H+ + lipoylprotein + NADH | mitochondrion | 1.4.4.2, 1.8.1.4, 2.1.2.10 | YALI0E00242g and YALI0F02849g and YALI0D20768g and YALI0A09856g | -
phosphofructokinase (s7p) | ATP + sedoheptulose 7-phosphate -> ADP + H+ + sedoheptulose 1,7-bisphosphate | cytoplasm | 2.7.1.11 | YALI0D16357g and YALI0D16357g | -
sedoheptulose bisphosphatase | sedoheptulose 1,7-bisphosphate -> phosphate + sedoheptulose 7-phosphate | cytoplasm | 3.1.3.37 | YALI0D09229g | 21663798, 22672422

Genes: YALI0D06930g, YALI0D10131g, YALI0F05962g, YALI0A15147g, YALI0A16379g, YALI0D25630g, YALI0E07766g, YALI0E17787g, YALI0F09603g, YALI0A15906g, YALI0B07117g, YALI0B21780g, YALI0C09119g, YALI0C13508g, YALI0D04092g, YALI0E18348g, YALI0F06974g, YALI0F18590g, YALI0C03025g, YALI0D07942g, YALI0E00264g, YALI0F04444g, YALI0E26004g, YALI0B02728g, YALI0F16819g, YALI0A15972g, YALI0F07711g, YALI0C06369g, YALI0E00242g, YALI0F02849g, YALI0D20768g, YALI0A09856g, YALI0B22308g, YALI0E15488g, YALI0E16929g, YALI0E33517g, YALI0C16995g, YALI0D16357g, YALI0E02090g, YALI0D12400g, YALI0E02244g, YALI0E27005g, YALI0F20702g, YALI0B09845g, YALI0D23683g, YALI0F09185g, YALI0F05214g, YALI0E26829g, YALI0D09229g